# Aminoacyl-tRNA biosynthesis - Aneurinibacillus sp. Ricciae_BoGa-3
KEGG pathway aneu00970
Organism: Aneurinibacillus sp. Ricciae_BoGa-3 (Prokaryotes > Bacteria > Bacilli > Aneurinibacillus)
Projected from a reference pathway through KEGG orthologs, so not all of it need apply to this organism.
Only part of this genome's gene assignments is listed here.
Class: Genetic Information Processing > Translation

Reactions
  L-Tyrosine => L-Tyrosyl-tRNA(Tyr). ATP + L-Tyrosine + tRNA(Tyr) <=> AMP + Diphosphate + L-Tyrosyl-tRNA(Tyr) (R02918, EC 6.1.1.1). Catalysed by tyrosyl-tRNA synthetase: tyrS (PP175_07505).
  L-Arginine => L-Arginyl-tRNA(Arg). ATP + L-Arginine + tRNA(Arg) <=> AMP + Diphosphate + L-Arginyl-tRNA(Arg) (R03646, EC 6.1.1.19). Catalysed by arginyl-tRNA synthetase: argS (PP175_24395).
  L-Asparagine => L-Asparaginyl-tRNA(Asn). ATP + L-Asparagine + tRNA(Asn) <=> AMP + Diphosphate + L-Asparaginyl-tRNA(Asn) (R03648, EC 6.1.1.22). Catalysed by asparaginyl-tRNA synthetase: asnS (PP175_09560).
  L-Asparaginyl-tRNA(Asn) => L-Aspartyl-tRNA(Asn). L-Asparaginyl-tRNA(Asn) + L-Glutamate + Orthophosphate + ADP <=> L-Aspartyl-tRNA(Asn) + L-Glutamine + ATP + H2O (R04212, EC 6.3.5.6). Catalysed by aspartyl-tRNA(Asn)/glutamyl-tRNA(Gln) amidotransferase subunit B: gatB (PP175_03515); aspartyl-tRNA(Asn)/glutamyl-tRNA(Gln) amidotransferase subunit C: gatC (PP175_03505).
  L-Cysteine => L-Cysteinyl-tRNA(Cys). ATP + L-Cysteine + tRNA(Cys) <=> AMP + Diphosphate + L-Cysteinyl-tRNA(Cys) (R03650, EC 6.1.1.16). Catalysed by cysteinyl-tRNA synthetase: cysS (PP175_01040).
  L-Glutamate => L-Glutamyl-tRNA(Gln). ATP + L-Glutamate + tRNA(Gln) <=> AMP + Diphosphate + L-Glutamyl-tRNA(Gln) (R03651, EC 6.1.1.24). Catalysed by nondiscriminating glutamyl-tRNA synthetase: gltX (PP175_01030).
  Glutaminyl-tRNA => L-Glutamyl-tRNA(Gln). Glutaminyl-tRNA + L-Glutamate + Orthophosphate + ADP <=> L-Glutamyl-tRNA(Gln) + L-Glutamine + ATP + H2O (R03905, EC 6.3.5.7). Catalysed by aspartyl-tRNA(Asn)/glutamyl-tRNA(Gln) amidotransferase subunit B: gatB; aspartyl-tRNA(Asn)/glutamyl-tRNA(Gln) amidotransferase subunit C: gatC.
  Glycine => Glycyl-tRNA(Gly). ATP + Glycine + tRNA(Gly) <=> AMP + Diphosphate + Glycyl-tRNA(Gly) (R03654, EC 6.1.1.14). Catalysed by glycyl-tRNA synthetase alpha chain: glyQ (PP175_19270); glycyl-tRNA synthetase beta chain: glyS (PP175_19265).
  L-Histidine => L-Histidyl-tRNA(His). ATP + L-Histidine + tRNA(His) <=> AMP + Diphosphate + L-Histidyl-tRNA(His) (R03655, EC 6.1.1.21). Catalysed by histidyl-tRNA synthetase: hisS (PP175_20035).
  L-Isoleucine => L-Isoleucyl-tRNA(Ile). ATP + L-Isoleucine + tRNA(Ile) <=> AMP + Diphosphate + L-Isoleucyl-tRNA(Ile) (R03656, EC 6.1.1.5). Catalysed by isoleucyl-tRNA synthetase: ileS (PP175_16800).
  L-Leucine => L-Leucyl-tRNA. ATP + L-Leucine + tRNA(Leu) <=> AMP + Diphosphate + L-Leucyl-tRNA (R03657, EC 6.1.1.4). Catalysed by leucyl-tRNA synthetase: leuS (PP175_19560).
  L-Lysine => L-Lysyl-tRNA. ATP + L-Lysine + tRNA(Lys) <=> AMP + Diphosphate + L-Lysyl-tRNA (R03658, EC 6.1.1.6). Catalysed by lysyl-tRNA synthetase, class II: lysS (PP175_00925).
  L-Methionine => L-Methionyl-tRNA. ATP + L-Methionine + tRNA(Met) <=> AMP + Diphosphate + L-Methionyl-tRNA (R03659, EC 6.1.1.10). Catalysed by methionyl-tRNA synthetase: metG (PP175_00720).
  L-Methionyl-tRNA + 10-Formyltetrahydrofolate <=> Tetrahydrofolate + N-Formylmethionyl-tRNA (R03940, EC 2.1.2.9). Catalysed by methionyl-tRNA formyltransferase: fmt (PP175_16680).
  L-Phenylalanine => L-Phenylalanyl-tRNA(Phe). ATP + L-Phenylalanine + tRNA(Phe) <=> AMP + Diphosphate + L-Phenylalanyl-tRNA(Phe) (R03660, EC 6.1.1.20). Catalysed by phenylalanyl-tRNA synthetase alpha chain: pheS (PP175_20870); phenylalanyl-tRNA synthetase beta chain: pheT (PP175_20865).
  L-Serine => L-Seryl-tRNA(Ser). ATP + L-Serine + tRNA(Ser) <=> AMP + Diphosphate + L-Seryl-tRNA(Ser) (R03662, EC 6.1.1.11). Catalysed by seryl-tRNA synthetase: serS (PP175_00085).
  L-Threonine => L-Threonyl-tRNA(Thr). ATP + L-Threonine + tRNA(Thr) <=> AMP + Diphosphate + L-Threonyl-tRNA(Thr) (R03663, EC 6.1.1.3). Catalysed by threonyl-tRNA synthetase: thrS (PP175_06185).
  L-Tryptophan => L-Tryptophanyl-tRNA(Trp). ATP + L-Tryptophan + tRNA(Trp) <=> AMP + Diphosphate + L-Tryptophanyl-tRNA(Trp) (R03664, EC 6.1.1.2). Catalysed by tryptophanyl-tRNA synthetase: trpS (PP175_08325).
  L-Aspartate => L-Aspartyl-tRNA(Asp). tRNA(Asp) + L-Aspartate + ATP <=> L-Aspartyl-tRNA(Asp) + Diphosphate + AMP (R05577, EC 6.1.1.12). Catalysed by aspartyl-tRNA synthetase: aspS (PP175_20030).
  L-Glutamate => L-Glutamyl-tRNA(Glu). tRNA(Glu) + L-Glutamate + ATP <=> L-Glutamyl-tRNA(Glu) + Diphosphate + AMP (R05578, EC 6.1.1.24). Catalysed by nondiscriminating glutamyl-tRNA synthetase: gltX.
  L-Serine => L-Seryl-tRNA(Sec). ATP + L-Serine + tRNA(Sec) <=> AMP + Diphosphate + L-Seryl-tRNA(Sec) (R08218, EC 6.1.1.11). Catalysed by seryl-tRNA synthetase: serS.
  L-Seryl-tRNA(Sec) => L-Selenocysteinyl-tRNA(Sec). L-Seryl-tRNA(Sec) + Selenophosphoric acid <=> L-Selenocysteinyl-tRNA(Sec) + Orthophosphate (R08219, EC 2.9.1.1). Catalysed by L-seryl-tRNA(Ser) seleniumtransferase: selA (PP175_01150).

Other genes on the map
  PP175_19155: tRNA-Asn [K14220]
  PP175_23020: tRNA-Asn [K14220]
  PP175_01880: tRNA-Asp [K14221]
  PP175_05245: tRNA-His [K14226]
  PP175_18195: tRNA-Ile [K14227]
  PP175_00165: tRNA-Phe [K14231]
  PP175_22995: tRNA-Phe [K14231]
  PP175_00555: tRNA-Pro [K14232]
